2702.98 (emmamglass/Gardnerella_Pangenome), a genome-scale metabolic model of Gardnerella vaginalis: subsystems with one or two reactions
The model file names no subsystems; reactions are grouped by the subsystem or pathway that their identifiers have in BiGG, VMH, KEGG or MetaCyc, so a group may be only a fragment of its pathway.
Gene identifiers with a prefix, such as mmob:F6R98_04795, appear to be sequence matches in KEGG and can belong to other species.

- Ethyne + H2O + ATP + H+ + Reducedferredoxin <-> Ethylene + ADP + Phosphate + Oxidizedferredoxin in the cytosol. Reduced Ferredoxin:Acetylene Oxidoreductase (Atp-Hydrolysing) (EC 1.18.6.1), encoded by mmob:F6R98_04795 or cyp:PCC8801_1785.
- cis-3-Chloro-2-propene-1-ol + NAD <-> cis-3-Chloroallyl aldehyde + NADH + H+ in the cytosol. cis-3-Chloro-2-propene-1-ol:NAD+ oxidoreductase (EC 1.1.1.1), encoded by gvg:HMPREF0421_20841 or gvh:HMPREF9231_0240.
Subsystem: Chloroalkane and chloroalkene degradation

- L-Alanine <-> D-Alanine in the cytosol. ALAR (EC 5.1.1.1), encoded by gvg:HMPREF0421_20911 or rrs:RoseRS_2559.
- ATP + 2 D-Alanine -> ADP + Phosphate + H+ + Ala-Ala in the cytosol. ALAALAr (EC 6.3.2.4), encoded by gvh:HMPREF9231_1243.
Subsystem: D-Alanine metabolism

- DMAPP + tRNA <-> tRNA containing 6-isopentenyladenosine + PPi in the cytosol. delta2-isopentenyl-diphosphate:tRNA isopentenyltransferase (EC 2.5.1.75), encoded by gvh:HMPREF9231_0969.
Subsystem: Zeatin biosynthesis

- 2-Dehydro-3-deoxy-D-xylonate <-> Pyruvate + Glycolaldehyde in the cytosol. 2-Dehydro-3-Deoxy-D-Pentonate Glycolaldehyde-Lyase (Pyruvate-Forming) (EC 4.1.2.28), encoded by gvh:HMPREF9231_0874 or est:DN752_12410.
- UTP + Glucose-1-phosphate <-> PPi + UDP-glucose in the cytosol. GALU (EC 2.7.7.9), encoded by gvh:HMPREF9231_0746.
Subsystem: Pentose and glucuronate interconversions

- Selenide + O-Acetyl-L-serine <-> Selenocysteine + Acetate in the cytosol. O3-Acetyl-L-serine acetate-lyase (adding hydrogen sulfide) (EC 2.5.1.47), encoded by gvg:HMPREF0421_21031 or pfla:Pflav_073950.
Subsystem: superpathway of seleno-compound metabolism

- 3-Ketolactose + H2O <-> beta-D-Glucose + 3-Keto-beta-D-galactose in the cytosol. 3-Ketolactose Hydrolase (EC 3.2.1.23), encoded by lrs:PX52LOC_03356.
Subsystem: lactose degradation II

- 2 Acetyl-CoA <-> Acetoacetyl-CoA + CoA in the cytosol. Acetyl-Coa C-Acyltransferase, Putative / 3-Ketoacyl-Coa Thiolase, Putative (EC 2.3.1.9), encoded by gvh:HMPREF9231_0432.
- 1-Alcohol + NAD <-> RCHO + NADH + H+ in the cytosol. primary_alcohol:NAD+ oxidoreductase (EC 1.1.1.1, 1.1.1.71), encoded by gvg:HMPREF0421_20841 or gvh:HMPREF9231_0240.
Subsystem: Fatty Acid Degradation

- CO2 + 3 H+ + Reducedferredoxin <-> CO + H2O + Oxidizedferredoxin in the cytosol. carbon-monoxide,water:ferredoxin oxidoreductase (EC 1.2.7.4), encoded by cthm:CFE_0172.
- Glycerone-phosphate + Glyceraldehyde3-phosphate <-> D-fructose-1,6-bisphosphate in the cytosol. Fructose-Bisphosphate Aldolase, Putative (EC 4.1.2.13), encoded by gvg:HMPREF0421_20056.
Subsystem: Methane metabolism

- 2,4-Diamino-6-nitrotoluene <-> 2,4-Diamino-6-hydroxylaminotoluene in the cytosol. rxn07824 (EC 1.12.99.6, 1.2.7.1, 1.2.99.2), encoded by cthm:CFE_0172.
Subsystem: Nitrotoluene degradation

- Molybdate + 5'-O-{[({[(5aR,8R,9aR)-2-amino-4-oxo-6-sulfanyl-7-sulfido-3,5,5a,8,9a,10-hexahydro-4H-pyrano[3,2-g]pteridin-8-yl]methoxy}phosphinato)oxy]phosphinato}adenosine + H+ <-> Mo-molybdopterin + H2O + AMP in the cytosol. Adenylyl-Molybdopterin:Molybdate Molybdate Transferase (Amp-Forming) (EC 2.10.1.1), encoded by iva:Isova_2221 or aai:AARI_04680.
Subsystem: molybdenum cofactor biosynthesis

- Estrone 3-sulfate + H2O -> Estrone + Sulfate + H+ in the cytosol. Estrone 3-sulfate sulfohydrolase (EC 3.1.6.1, 3.1.6.2), encoded by vir:X953_15095.
Subsystem: Steroid hormone biosynthesis

- Undecaprenylphosphate + UDP-N-acetylglucosamine <-> Undecaprenyl diphospho N-acetyl-glucosamine + UMP in the cytosol. Udp-N-Acetyl-D-Glucosamine:Undecaprenyl-Phosphate N-Acetyl-D-Glucosamine Phosphotransferase (EC 2.7.8.33), encoded by gvg:HMPREF0421_20944.
Subsystem: enterobacterial common antigen biosynthesis

- Acrylamide + H2O -> Acrylate + NH3 in the cytosol. Acrylamidase (EC 3.5.1.4), encoded by vei:Veis_0353 or lagg:B0E33_10030.
Subsystem: Styrene degradation

- NH3 + Toxopyrimidine -> (4-amino-2-methylpyrimidin-5-yl)methanaminium + H2O + H+ in the cytosol. 4-amino-5-aminomethyl-2-methylpyrimidine aminohydrolase (EC 3.5.99.2), encoded by gvh:HMPREF9231_0569.
Subsystem: base-degraded thiamine salvage

- Succinate + Q <-> Fumarate + QH2 in the cytosol. Complex_II (EC 1.3.5.1), encoded by gvg:HMPREF0421_20564 or gvh:HMPREF9231_0611.
- L-Malate <-> H2O + Fumarate in the cytosol. Fumarate Hydratase (EC 4.2.1.2), encoded by ccv:CCV52592_0433.
Subsystem: Citrate cycle (TCA cycle)

- L-Ascorbate + Protein N-pros-phosphohistidine <-> L-Ascorbate 6-phosphate + Protein histidine in the cytosol. rxn07486 (EC 2.7.1.69), encoded by gvh:HMPREF9231_0676.
Subsystem: Ascorbate and aldarate metabolism

- 4-Oxobutanoate + NADH + H+ <-> 4-Hydroxybutanoate + NAD in the cytosol. 4-Hydroxybutanoate:NAD+ oxidoreductase (EC 1.1.1.61, 1.2.1.16), encoded by gvh:HMPREF9231_0570.
- Butanal + NAD + CoA <-> NADH + H+ + Butyryl-CoA in the cytosol. butanal dehydrogenase (EC 1.2.1.10, 1.2.1.57, 1.2.1.87), encoded by gvh:HMPREF9231_0240.
Subsystem: Butanoate metabolism

- H+ + H2CO3 <-> H2O + CO2 in the cytosol. Carbonic acid hydro-lyase (EC 4.2.1.1), encoded by gvh:HMPREF9231_0030.
Subsystem: cyanate degradation

- FMN + NADPH + H+ <-> FMNH2 + NADP in the cytosol. FMN reductase (EC 1.5.1.-, 1.5.1.29, 1.5.1.38), encoded by gvg:HMPREF0421_20229.
Subsystem: Butirosin and neomycin biosynthesis

- GM2 + H2O <-> N-Acetyl-beta-D-galactosamine + GM3 in the cytosol. N-Acetyl-D-galactosaminyl-(N-acetylneuraminyl)-D-galactosyl-D- glucosylceramide N-acetylhexosaminohydrolase (EC 3.2.1.52), encoded by gdj:Gdia_1396.
Subsystem: Glycosphingolipid biosynthesis - ganglio series

- Aminofructose 6-phosphate + ribose-5-phosphate <-> Iminoerythrose 4-phosphate + Sedoheptulose7-phosphate in the cytosol. 1-deoxy-1-imino-D-erythrose 4-phosphate synthase (EC 2.2.1.1), encoded by gva:HMPREF0424_0902 or apv:Apar_0129.
Subsystem: Biosynthesis of ansamycins

- R-S-Cysteinylglycine + H2O <-> R-S-Alanine + Glycine in the cytosol. Cytosol Aminopeptidase (EC 3.4.11.1, 3.4.11.2, 3.4.11.23), encoded by gvg:HMPREF0421_21190.
- Cys-Gly + H2O <-> Glycine + L-Cysteine in the cytosol. L-cysteinylglycine dipeptidase (EC 3.4.11.1, 3.4.11.2, 3.4.11.23), encoded by gvg:HMPREF0421_21190.
Subsystem: Glutathione metabolism

- (2-Naphthyl)methanol + NAD <-> 2-Naphthaldehyde + NADH + H+ in the cytosol. Alcohol:Nad+ Oxidoreductase (EC 1.1.1.1), encoded by gvg:HMPREF0421_20841 or gvh:HMPREF9231_0240.
- 1-Naphthalenemethanol + NAD <-> 1-Naphthaldehyde + NADH + H+ in the cytosol. 1-Hydroxymethylnaphthalene:Nad+ Oxidoreductase (EC 1.1.1.1), encoded by gvg:HMPREF0421_20841 or gvh:HMPREF9231_0240.
Subsystem: Naphthalene degradation

- Retinol + NAD <-> Retinal + NADH + H+ in the cytosol. Retinol Dehydrogenase (EC 1.1.1.1, 1.1.1.105), encoded by gvg:HMPREF0421_20841.
Subsystem: Retinol metabolism

- GDP-mannose + Dolichyl phosphate + H+ <-> Dolichyl phosphate D-mannose + GDP in the cytosol. GDPmannose:dolichyl-phosphate O-beta-D-mannosyltransferase (EC 2.4.1.83), encoded by dti:Desti_4859.
Subsystem: N-Glycan biosynthesis

- H2O + (R)-Prunasin <-> Mandelonitrile + ALPHA-D-GLUCOSE in the cytosol. (R)-Prunasin beta-D-glucohydrolase (EC 3.2.1.118), encoded by now:GBF35_11770.
- (R)-Prunasin + ALPHA-D-GLUCOSE <-> (R)-Amygdalin + H2O in the cytosol. amygdalin beta-glucosidase (EC 3.2.1.117), encoded by now:GBF35_11770.
Subsystem: Cyanoamino acid metabolism

- beta-D-Glucosyl-2-coumarinate + H2O <-> 2-Coumarinate + beta-D-Glucose in the cytosol. Beta-D-Glucosyl-2-Coumarinate Glucohydrolase (EC 3.2.1.21), encoded by now:GBF35_11770.
Subsystem: Phenylpropanoid biosynthesis

- 2-Oxepanone + H2O -> 6-Hydroxyhexanoate + H+ in the cytosol. epsilon-Caprolactone lactonohydrolase (EC 3.1.1.-, 3.1.1.17), encoded by lmoi:VV02_08280.
Subsystem: Caprolactam degradation

- imidazole acetol-phosphate + L-Glutamate <-> L-histidinol-phosphate + 2-Oxoglutarate in the cytosol. 5-Amino-2-oxopentanoate:2-oxoglutarate aminotransferase (EC 2.6.1.9), encoded by gvg:HMPREF0421_21299.
Subsystem: Histidine metabolism

- H2O + Acetyl-CoA + Acetoacetyl-CoA -> CoA + H+ + HMG-CoA in the cytosol. Hydroxymethylglutaryl Coa Synthase, Mitochondrial (EC 2.3.3.10, 4.1.3.5), encoded by gvh:HMPREF9231_0430.
Subsystem: Synthesis and degradation of ketone bodies

- BIOT + ATP -> Biotinyl-5-AMP + PPi in the cytosol. Biotin:CoA ligase (AMP-forming) (EC 6.2.1.11, 6.3.4.10, 6.3.4.11), encoded by gvh:HMPREF9231_1192 or dga:DEGR_01000.
- Apo-[carboxylase] + Biotinyl-5-AMP <-> AMP + 2 H+ + Holo-[carboxylase] in the cytosol. Biotinyl-5'-AMP:apo-[carboxylase] ligase (AMP-forming) (EC 6.3.4.10, 6.3.4.11, 6.3.4.15), encoded by gvh:HMPREF9231_1192 or dga:DEGR_01000.
Subsystem: Biotin metabolism

- ATP + Acetate <-> Acetylphosphate + ADP in the cytosol. Acetate Kinase (Ec:2.7.2.1) (EC 2.7.2.15), encoded by gvh:HMPREF9231_0976.
- Phosphate + Acetyl-CoA <-> CoA + Acetylphosphate in the cytosol. Acetyl-Coa:Phosphate Acetyltransferase (EC 2.3.1.8), encoded by gvh:HMPREF9231_0975.
Subsystem: Taurine and hypotaurine metabolism

- Alkanesulfonate + O2 + FMNH2 <-> H2O + FMN + Sulfite + RCHO in the cytosol. alkanesulfonate, reduced-FMN:oxygen oxidoreductase (EC 1.14.14.5), encoded by pam:PANA_1376.
Subsystem: Sulfur metabolism

- Chloroacetic acid + H2O <-> H+ + Cl- + Glycolate in the cytosol. Chloroacetic acid halidohydrolase (EC 3.8.1.2, 3.8.1.3), encoded by gvg:HMPREF0421_20683.
Subsystem: Chlorocyclohexane and chlorobenzene degradation

- H2O + H+ + 5-Methylthioadenosine <-> 5'-Deoxy-5'-methylthioinosine + NH3 in the cytosol. S-Methyl-5'-Thioadenosine Amidohydrolase (EC 3.5.4.31), encoded by tgg:A3K92_09005.
Subsystem: S-methyl-5'-thioadenosine degradation III

- ATP + L-Leucine + Indoleacetate -> PPi + AMP + H+ in the cytosol. rxn46381_c, no gene assigned.
Subsystem: superpathway of indole-3-acetate conjugate biosynthesis

- 11 NADPH + S-Adenosyl-L-methionine + Acetyl-CoA + 18 H+ + 8 Malonyl-CoA -> Dihydromonacolin L + 6 H2O + 11 NADP + 9 CoA + 8 CO2 + S-Adenosyl-homocysteine in the cytosol. Acyl-Coa:Malonyl-Coa C-Acyltransferase (Decarboxylating, Oxoacyl- And Enoyl-Reducing, Thioester-Hydrolysing) (EC 2.3.1.161), no gene assigned.
Subsystem: lovastatin biosynthesis

- L-Glutamate -> L-Glutamine + Chorismate in the cytosol. rxn47399_c (EC 2.6.1.85), no gene assigned.
Subsystem: superpathway of chorismate metabolism

- 3 H+ + H2S + L-Aspartate4-semialdehyde + 2 Reduced-ferredoxins <-> H2O + Homocysteine + 2 Oxidized-ferredoxins in the cytosol. rxn41427_c (EC 2.8.1.m), no gene assigned.
Subsystem: L-methionine biosynthesis IV (archaea)

- Glycerol-3-phosphate + Stearoyl-[acyl-carrier protein] <-> 1-octadecanoyl-sn-glycerol 3-phosphate + ACP in the cytosol. glycerol-3-phosphate acyltransferase (C18:0), no gene assigned.
Subsystem: oleate biosynthesis III (cyanobacteria)

- Squalene 2,3-oxide <-> Cycloartenol in the cytosol. (S)-2,3-Epoxysqualene mutase (cyclizing, cycloartenol-forming) (EC 5.4.99.8), no gene assigned.
Subsystem: Steroid biosynthesis

- Pyruvate + L-Tryptophan -> L-Alanine in the cytosol. rxn46162_c (EC 2.6.1.99), no gene assigned.
Subsystem: indolmycin biosynthesis

- ADP + H+ -> ATP + PAN in the cytosol. type III pantothenate kinase (EC 2.7.1.33), no gene assigned.
Subsystem: superpathway of coenzyme A biosynthesis III (mammals)

- L-Cysteine <-> H2S + (2R)-2-azaniumyl-4-{[(2R)-2-azaniumyl-2-carboxylatoethyl]sulfanyl}butanoate in the cytosol. rxn45238_c, no gene assigned.
Subsystem: hydrogen sulfide biosynthesis II (mammalian)

- 3 H2O + H2S + 6 Oxidized-ferredoxins <-> 6 H+ + Sulfite + 6 Reduced-ferredoxins in the cytosol. SULFITE-REDUCTASE-FERREDOXIN-RXN (EC 1.8.7.1), no gene assigned.
Subsystem: assimilatory sulfate reduction II

- (salicyl)adenylate + 6 NADPH + 3 S-Adenosyl-L-methionine + 3 H+ + Malonyl-CoA + 3 L-Cysteine <-> Yersiniabactin + 8 H2O + 6 NADP + CoA + AMP in the cytosol. rxn44229_c, no gene assigned.
- (salicyl)adenylate + NADPH + 3 S-Adenosyl-L-methionine + 8 H+ + Malonyl-CoA + 3 L-Cysteine -> Yersiniabactin + 8 H2O + NADP + CoA + AMP + 3 S-Adenosyl-homocysteine in the cytosol. yersiniabactin synthase, no gene assigned.
Subsystem: yersiniabactin biosynthesis

- (2S)-2,3-bis{[(3R,7R,11R)-3,7,11,15-tetramethylhexadecyl]oxy}propyl phosphate + 16 Oxidized-ferredoxins <-> 2,3-Bis-O-(geranylgeranyl)glycerol 1-phosphate + 16 H+ + 16 Reduced-ferredoxins in the cytosol. rxn45744_c, no gene assigned.
Subsystem: archaetidylserine and archaetidylethanolamine biosynthesis

- NAD + 2 H2 + 2 Oxidized-ferredoxins <-> NADH + 3 H+ + 2 Reduced-ferredoxins in the cytosol. bifurcating [FeFe] hydrogenase (EC 1.12.1.4), no gene assigned.
Subsystem: hydrogen production I

- 16 H2O + 16 ATP + N2 + 8 Reduced-ferredoxins <-> 16 ADP + 16 Phosphate + 2 NH3 + 6 H+ + H2 + 8 Oxidized-ferredoxins in the cytosol. NITROGENASE-RXN (EC 1.18.6.1), no gene assigned.
Subsystem: nitrogen fixation I (ferredoxin)